Pathway: O-Antigen nucleotide sugar biosynthesis - Aliarcobacter butzleri 7h1h
KEGG pathway abl00541
Organism: Aliarcobacter butzleri 7h1h (Prokaryotes > Bacteria > Campylobacterota > Aliarcobacter)
The steps and any description are KEGG's general ones. This genome's genes are matched to them by orthology.
Class: Metabolism > Glycan biosynthesis and metabolism

The O-antigen is a repetitive glycan polymer with a repeat unit of two to six sugar residues, and comprises the outermost and immunogenic domain of the lipopolysaccharide (map00540). Most of the sugar residues are derived from nucleotide sugars and the genes for their biosynthesis seem to be well conserved among Gram-negative bacterial species. They include UDP-sugars synthesized from Glc-1P via UDP-Glc or from GlcNAc-1P via UDP-GlcNAc, GDP-sugars synthesized from Fru-6P via GDP-Man, and dTDP-sugars and CDP-sugars synthesized from Glc-1P via dTDP-Glc and CDP-Glc, respectively. CMP-sugars are also synthesized from UDP-GlcNAc. The O-antigen nucleotide sugar biosynthesis genes often form gene clusters with glycosyltransferase genes and other processing genes such as for translocation and polymerization.

## ADP-LDmanHep biosynthesis, sedoheptulose-7P => ADP-LDmanHep (module M00064, complete in this genome)
1) Sedoheptulose 7-phosphate <=> D-glycero-beta-D-manno-Heptose 7-phosphate (R05645, EC 5.3.1.28). Catalysed by D-sedoheptulose 7-phosphate isomerase: gmhA (A7H1H_1734).
2) D-glycero-beta-D-manno-Heptose 7-phosphate => D-glycero-beta-D-manno-Heptose 1,7-bisphosphate. ATP + D-glycero-beta-D-manno-Heptose 7-phosphate <=> ADP + D-glycero-beta-D-manno-Heptose 1,7-bisphosphate (R05646, EC 2.7.1.167). Catalysed by D-beta-D-heptose 7-phosphate kinase / D-beta-D-heptose 1-phosphate adenosyltransferase: waaE (A7H1H_1733).
3) D-glycero-beta-D-manno-Heptose 1,7-bisphosphate => D-glycero-beta-D-manno-Heptose 1-phosphate. D-glycero-beta-D-manno-Heptose 1,7-bisphosphate + H2O <=> D-glycero-beta-D-manno-Heptose 1-phosphate + Orthophosphate (R05647, EC 3.1.3.82). Catalysed by D-glycero-D-manno-heptose 1,7-bisphosphate phosphatase: A7H1H_1731.
4) D-glycero-beta-D-manno-Heptose 1-phosphate => ADP-D-glycero-beta-D-manno-heptose. ATP + D-glycero-beta-D-manno-Heptose 1-phosphate <=> Diphosphate + ADP-D-glycero-beta-D-manno-heptose (R05644, EC 2.7.7.70). Catalysed by D-beta-D-heptose 7-phosphate kinase / D-beta-D-heptose 1-phosphate adenosyltransferase: waaE.
5) ADP-D-glycero-beta-D-manno-heptose <=> ADP-L-glycero-beta-D-manno-heptose (R05176, EC 5.1.3.20). Catalysed by ADP-L-glycero-D-manno-heptose 6-epimerase: waaD (A7H1H_1732).

## CMP-KDO biosynthesis, ribulose-5P => CMP-KDO (module M00063, complete in this genome)
1) D-Ribulose 5-phosphate <=> D-Arabinose 5-phosphate. D-Arabinose 5-phosphate <=> D-Ribulose 5-phosphate (R01530, EC 5.3.1.13). Catalysed by arabinose-5-phosphate isomerase: kpsF (A7H1H_0052).
2) D-Arabinose 5-phosphate => 3-Deoxy-D-manno-octulosonate 8-phosphate. 3-Deoxy-D-manno-octulosonate 8-phosphate + Orthophosphate <=> Phosphoenolpyruvate + D-Arabinose 5-phosphate + H2O (R03254, EC 2.5.1.55). Catalysed by 2-dehydro-3-deoxyphosphooctonate aldolase (KDO 8-P synthase): kdsA (A7H1H_1780).
3) 3-Deoxy-D-manno-octulosonate 8-phosphate => 3-Deoxy-D-manno-octulosonate. 3-Deoxy-D-manno-octulosonate 8-phosphate + H2O <=> 3-Deoxy-D-manno-octulosonate + Orthophosphate (R03350, EC 3.1.3.45). Catalysed by 3-deoxy-D-manno-octulosonate 8-phosphate phosphatase (KDO 8-P phosphatase): A7H1H_0664, kdsC (A7H1H_0984).
4) 3-Deoxy-D-manno-octulosonate => CMP-3-deoxy-D-manno-octulosonate. CTP + 3-Deoxy-D-manno-octulosonate <=> Diphosphate + CMP-3-deoxy-D-manno-octulosonate (R03351, EC 2.7.7.38). Catalysed by 3-deoxy-manno-octulosonate cytidylyltransferase (CMP-KDO synthetase): kdsB (A7H1H_1269).

## dTDP-L-Rha biosynthesis, Glc-1P => dTDP-L-Rha (module M00793, complete in this genome)
1) D-Glucose 1-phosphate => dTDP-glucose. dTTP + D-Glucose 1-phosphate <=> Diphosphate + dTDP-glucose (R02328, EC 2.7.7.24). Catalysed by glucose-1-phosphate thymidylyltransferase: A7H1H_0656.
2) dTDP-glucose => dTDP-4-oxo-6-deoxy-D-glucose. dTDP-glucose <=> dTDP-4-oxo-6-deoxy-D-glucose + H2O (R06513, EC 4.2.1.46). Catalysed by dTDP-glucose 4,6-dehydratase: A7H1H_0659.
3) dTDP-4-oxo-6-deoxy-D-glucose <=> dTDP-4-dehydro-beta-L-rhamnose (R06514, EC 5.1.3.13). Catalysed by dTDP-4-dehydrorhamnose 3,5-epimerase: A7H1H_0657.
4) dTDP-4-dehydro-beta-L-rhamnose => dTDP-L-rhamnose. dTDP-L-rhamnose + NADP+ <=> dTDP-4-dehydro-beta-L-rhamnose + NADPH + H+ (R02777, EC 1.1.1.133). Catalysed by dTDP-4-dehydrorhamnose reductase: A7H1H_0658.

## CMP-Pse5Ac7Ac biosynthesis, UDP-GlcNAc => CMP-Pse5Ac7Ac (module M01007, partly present)
1) UDP-N-acetyl-alpha-D-glucosamine => UDP-2-acetamido-2,6-dideoxy-beta-L-arabino-hexos-4-ulose. UDP-N-acetyl-alpha-D-glucosamine <=> UDP-2-acetamido-2,6-dideoxy-beta-L-arabino-hexos-4-ulose + H2O (R09697, EC 4.2.1.115). Catalysed by UDP-N-acetylglucosamine 4,6-dehydratase: pseB (A7H1H_2189).
2) UDP-2-acetamido-2,6-dideoxy-beta-L-arabino-hexos-4-ulose => UDP-4-amino-4,6-dideoxy-N-acetyl-beta-L-altrosamine. Reaction R09825. No gene is listed for this step.
3) UDP-4-amino-4,6-dideoxy-N-acetyl-beta-L-altrosamine => UDP-2,4-bis(acetamido)-2,4,6-trideoxy-beta-L-altropyranose. Reaction R09842. No gene is listed for this step.
4) UDP-2,4-bis(acetamido)-2,4,6-trideoxy-beta-L-altropyranose => 2,4-Bis(acetamido)-2,4,6-trideoxy-beta-L-altropyranose. UDP-2,4-bis(acetamido)-2,4,6-trideoxy-beta-L-altropyranose + H2O <=> 2,4-Bis(acetamido)-2,4,6-trideoxy-beta-L-altropyranose + UDP (R09834, EC 3.6.1.57). Catalysed by UDP-2,4-diacetamido-2,4,6-trideoxy-beta-L-altropyranose hydrolase: pseG (A7H1H_2192).
5) 2,4-Bis(acetamido)-2,4,6-trideoxy-beta-L-altropyranose => Pseudaminic acid. 2,4-Bis(acetamido)-2,4,6-trideoxy-beta-L-altropyranose + Phosphoenolpyruvate + H2O <=> Pseudaminic acid + Orthophosphate (R09841, EC 2.5.1.97). Catalysed by pseudaminic acid synthase: pseI (A7H1H_2193).
6) Pseudaminic acid => CMP-pseudaminic acid. Pseudaminic acid + CTP <=> CMP-pseudaminic acid + Diphosphate (R09843, EC 2.7.7.81). Catalysed by pseudaminic acid cytidylyltransferase: pseF (A7H1H_2191).

## GDP-DDmanHep biosynthesis, sedoheptulose-7P => GDP-DDmanHep (module M01028, partly present)
1) Sedoheptulose 7-phosphate <=> D-glycero-alpha-D-manno-Heptose 7-phosphate (R09769, EC 5.3.1.28). Catalysed by D-sedoheptulose 7-phosphate isomerase: gmhA.
2) D-glycero-alpha-D-manno-Heptose 7-phosphate => D-glycero-alpha-D-manno-Heptose 1,7-bisphosphate. Reaction R09770. No gene is listed for this step.
3) D-glycero-alpha-D-manno-Heptose 1,7-bisphosphate => D-glycero-alpha-D-manno-Heptose 1-phosphate. D-glycero-alpha-D-manno-Heptose 1,7-bisphosphate + H2O <=> D-glycero-alpha-D-manno-Heptose 1-phosphate + Orthophosphate (R09771, EC 3.1.3.83). Catalysed by D-glycero-D-manno-heptose 1,7-bisphosphate phosphatase: A7H1H_1731.
4) D-glycero-alpha-D-manno-Heptose 1-phosphate => GDP-D-glycero-alpha-D-manno-heptose. Reaction R09772. No gene is listed for this step.

## Further reactions
UDP-N-acetyl-alpha-D-glucosamine => UDP-2-acetamido-4-dehydro-2,6-dideoxyglucose. UDP-N-acetyl-alpha-D-glucosamine <=> UDP-2-acetamido-4-dehydro-2,6-dideoxyglucose + H2O (R10266, EC 4.2.1.135). Catalysed by UDP-N-acetylglucosamine 4,6-dehydratase: pglF (A7H1H_0682).
UDP-glucose => UDP-glucuronate. UDP-glucose + H2O + 2 NAD+ <=> UDP-glucuronate + 2 NADH + 2 H+ (R00286, EC 1.1.1.22). Catalysed by UDPglucose 6-dehydrogenase: ugd (A7H1H_0654).
N-Acetyl-D-mannosamine 6-phosphate <=> N-Acetylneuraminate 9-phosphate. N-Acetylneuraminate 9-phosphate + Orthophosphate <=> N-Acetyl-D-mannosamine 6-phosphate + Phosphoenolpyruvate + H2O (R04435, EC 2.5.1.56). Catalysed by N-acetylneuraminate synthase: A7H1H_1748.
N-Acetyl-D-mannosamine => N-Acetylneuraminate. N-Acetylneuraminate + Orthophosphate <=> N-Acetyl-D-mannosamine + Phosphoenolpyruvate + H2O (R01804, EC 2.5.1.56). Catalysed by N-acetylneuraminate synthase: A7H1H_1748.
D-Glucose 1-phosphate <=> UDP-glucose. UTP + D-Glucose 1-phosphate <=> Diphosphate + UDP-glucose (R00289, EC 2.7.7.9). Catalysed by UTP--glucose-1-phosphate uridylyltransferase: galU (A7H1H_0823).
N-Acetyl-alpha-D-glucosamine 1-phosphate => UDP-N-acetyl-alpha-D-glucosamine. UTP + N-Acetyl-alpha-D-glucosamine 1-phosphate <=> Diphosphate + UDP-N-acetyl-alpha-D-glucosamine (R00416, EC 2.7.7.23). Catalysed by bifunctional UDP-N-acetylglucosamine pyrophosphorylase / glucosamine-1-phosphate N-acetyltransferase: glmU (A7H1H_2136).

## Compounds on the reference map, across all species
UDP-glucose; UDP-N-acetyl-alpha-D-glucosamine; UDP-alpha-D-galactose; D-Fructose 6-phosphate; GDP-mannose; D-Glucose 1-phosphate; CMP-N-acetylneuraminate; UDP-glucuronate; UDP-N-acetyl-D-galactosamine; N-Acetylneuraminate; D-Mannose 6-phosphate; GDP-L-fucose; CDP-glucose; UDP-D-galacturonate; D-Mannose 1-phosphate; N-Acetyl-D-mannosamine; dTDP-4-dehydro-beta-L-rhamnose; dTDP-glucose; UDP-N-acetyl-D-mannosamine; CDP-4-dehydro-6-deoxy-D-glucose; GDP-4-dehydro-6-deoxy-D-mannose; CDP-abequose; UDP-L-iduronate; GDP-6-deoxy-D-talose; GDP-6-deoxy-D-mannose; dTDP-6-deoxy-beta-L-talose; dTDP-L-rhamnose; CDP-3,6-dideoxy-D-glucose; CDP-3,6-dideoxy-D-mannose; UDP-alpha-D-galactofuranose; dTDP-4-amino-4,6-dideoxy-D-glucose; CDP-4-dehydro-3,6-dideoxy-D-glucose; dTDP-4-amino-4,6-dideoxy-D-galactose; N-Acetyl-alpha-D-glucosamine 1-phosphate; UDP-N-acetyl-2-amino-2-deoxy-D-glucuronate; UDP-2-acetamido-4-dehydro-2,6-dideoxyglucose; UDP-2-acetamido-4-amino-2,4,6-trideoxy-alpha-D-glucose; dTDP-4-acetamido-4,6-dideoxy-D-glucose; UDP-N-acetyl-D-mannosaminouronate; dTDP-D-fucose; dTDP-4-oxo-6-deoxy-D-glucose; dTDP-3-oxo-6-deoxy-D-glucose; dTDP-3-amino-3,6-dideoxy-D-glucose; UDP-N-acetyl-D-galactosaminuronic acid; CDP-4-dehydro-3,6-dideoxy-D-glucose epimer; CDP-ascarylose; UDP-2,3-diacetamido-2,3-dideoxy-alpha-D-glucuronate; UDP-2,3-diacetamido-2,3-dideoxy-alpha-D-mannuronate; UDP-2-acetamido-2,6-dideoxy-beta-L-arabino-hexos-4-ulose; dTDP-3-amino-3,6-dideoxy-alpha-D-galactopyranose; dTDP-3-dehydro-6-deoxy-alpha-D-galactopyranose; UDP-4-amino-4,6-dideoxy-N-acetyl-beta-L-altrosamine; UDP-2,4-bis(acetamido)-2,4,6-trideoxy-beta-L-altropyranose; 2,4-Bis(acetamido)-2,4,6-trideoxy-beta-L-altropyranose; Pseudaminic acid; CMP-pseudaminic acid; dTDP-3-acetamido-3,6-dideoxy-alpha-D-galactopyranose; UDP-2-acetamido-3-amino-2,3-dideoxy-alpha-D-glucuronate; UDP-2-acetamido-2-deoxy-alpha-D-ribo-hex-3-uluronate; dTDP-4-acetamido-4,6-dideoxy-alpha-D-galactose; GDP-4-dehydro-3,6-dideoxy-alpha-D-mannose; GDP-beta-L-colitose; GDP-4-amino-4,6-dideoxy-alpha-D-mannose; GDP-4-acetamido-4,6-dideoxy-alpha-D-mannose; dTDP-alpha-D-fucofuranose; UDP-2-acetamido-2,6-dideoxy-beta-L-talose; UDP-2-acetamido-2,6-dideoxy-beta-L-lyxo-4-hexulose; UDP-N-acetyl-beta-L-fucosamine; UDP-2-acetamido-2-deoxy-alpha-D-galacturonamide; UDP-2,3-dideoxy-2-acetamido-3-acetamidino-alpha-D-mannuronic acid; UDP-2-acetamido-4-(D-alanylamino)-2,4,6-trideoxy-alpha-D-glucopyranose; UDP-2-acetamido-4-(D-alanylamino)-2,4,6-trideoxy-alpha-D-mannopyranose; 2-Acetamido-4-(D-alanylamino)-2,4,6-trideoxy-D-mannopyranose; 5-N-Acetyl-7-N-(D-alanyl)-legionaminic acid; CMP-5-N-acetyl-7-N-(D-alanyl)-legionaminic acid; UDP-2,4-diacetamido-2,4,6-trideoxy-beta-L-idose; UDP-2,4-diacetamido-2,4,6-trideoxy-beta-L-gulose; 2,4-Diacetamido-2,4,6-trideoxy-beta-L-gulose; 5,7-Diacetamido-3,5,7,9-tetradeoxy-L-glycero-D-galacto-non-2-ulosonic acid; CMP-5,7-diacetamido-3,5,7,9-tetradeoxy-L-glycero-D-galacto-non-2-ulosonic acid; dTDP-3-acetamido-3,6-dideoxy-alpha-D-glucose; UDP-2-acetamido-2,6-dideoxy-beta-L-mannose; UDP-2-acetamido-2,6-dideoxy-beta-L-glucose; UDP-2-acetamido-2,6-dideoxy-alpha-D-galactose; UDP-2-acetamido-2,6-dideoxy-alpha-D-glucose; UDP-2,6-dideoxy-2-acetamidino-beta-L-galactose; UDP-4-amino-4,6-dideoxy-N-acetyl-beta-L-idosamine; GDP-N-formyl-alpha-D-perosamine; UDP-2-acetamido-4-amino-2,4,6-trideoxy-D-galactose; UDP-2-acetamido-2-deoxy-L-altruronic acid

## Modules complete in this genome
CMP-KDO biosynthesis, ribulose-5P => CMP-KDO (M00063)
ADP-LDmanHep biosynthesis, sedoheptulose-7P => ADP-LDmanHep (M00064)
dTDP-L-Rha biosynthesis, Glc-1P => dTDP-L-Rha (M00793)

## Related pathways
Amino sugar and nucleotide sugar metabolism
